Microbial metabolism in diverse environments - Rhodococcus aetherivorans (part 2 of 3)
KEGG pathway rav01120
Organism: Rhodococcus aetherivorans (Prokaryotes > Bacteria > Actinomycetota > Rhodococcus)
Derived from the reference map by orthology, which does not show that the pathway is active here.

Further reactions:
  Glutaryl-CoA <=> Crotonoyl-CoA. Glutaryl-CoA + Electron-transferring flavoprotein <=> Crotonoyl-CoA + Reduced electron-transferring flavoprotein + CO2 (R02488, EC 1.3.8.6). Catalysed by glutaryl-CoA dehydrogenase: AAT18_06440, AAT18_26290.
  L-2-Aminoadipate 6-semialdehyde <=> L-2-Aminoadipate (R13037). Catalysed by L-aminoadipate-semialdehyde dehydrogenase: AAT18_17425.
  Glycine <=> L-Serine. 5,10-Methylenetetrahydrofolate + Glycine + H2O <=> Tetrahydrofolate + L-Serine (R00945, EC 2.1.2.1). Catalysed by glycine hydroxymethyltransferase: AAT18_07750.
  D-Glycerate <=> 2-Phospho-D-glycerate. D-Glycerate + ATP <=> 2-Phospho-D-glycerate + ADP (R08572, EC 2.7.1.165). Catalysed by glycerate 2-kinase: AAT18_03090, AAT18_08865.
  2-Phospho-D-glycerate <=> Phosphoenolpyruvate. 2-Phospho-D-glycerate <=> Phosphoenolpyruvate + H2O (R00658, EC 4.2.1.11). Catalysed by enolase 1/2/3: eno (AAT18_07590).
  2-(1,2-Epoxy-1,2-dihydrophenyl)acetyl-CoA <=> 2-Oxepin-2(3H)-ylideneacetyl-CoA (R09837, EC 5.3.3.18). Catalysed by 2-(1,2-epoxy-1,2-dihydrophenyl)acetyl-CoA isomerase: AAT18_02135, AAT18_05445, AAT18_11210.
  3-Oxo-5,6-dehydrosuberyl-CoA <=> 5-Carboxy-2-pentenoyl-CoA. 3-Oxo-5,6-dehydrosuberyl-CoA + CoA <=> 5-Carboxy-2-pentenoyl-CoA + Acetyl-CoA (R09839, EC 2.3.1.223). Catalysed by 2-(1,2-epoxy-1,2-dihydrophenyl)acetyl-CoA isomerase: AAT18_02135, AAT18_05445, AAT18_11210.
  5-Carboxy-2-pentenoyl-CoA <=> (3S)-3-Hydroxyadipyl-CoA. 5-Carboxy-2-pentenoyl-CoA + H2O <=> (3S)-3-Hydroxyadipyl-CoA (R06942, EC 4.2.1.17). Catalysed by enoyl-CoA hydratase: AAT18_10050, AAT18_16540; 3-hydroxyacyl-CoA dehydrogenase / enoyl-CoA hydratase / 3-hydroxybutyryl-CoA epimerase: AAT18_02445, AAT18_05480.
  (3S)-3-Hydroxyadipyl-CoA <=> 3-Oxoadipyl-CoA. (3S)-3-Hydroxyadipyl-CoA + NAD+ <=> 3-Oxoadipyl-CoA + NADH + H+ (R06941, EC 1.1.1.157, 1.1.1.35). Catalysed by 3-hydroxybutyryl-CoA dehydrogenase: AAT18_06465, AAT18_19760, AAT18_23320, AAT18_23775; 3-hydroxyacyl-CoA dehydrogenase / enoyl-CoA hydratase / 3-hydroxybutyryl-CoA epimerase: AAT18_02445, AAT18_05480.
  3-Oxoadipyl-CoA <=> Succinyl-CoA. Succinyl-CoA + Acetyl-CoA <=> CoA + 3-Oxoadipyl-CoA (R00829, EC 2.3.1.16). Catalysed by acetyl-CoA acyltransferase: AAT18_04045, AAT18_04125, AAT18_21960, AAT18_00970, AAT18_02090, AAT18_02200, AAT18_09990, AAT18_12305, AAT18_24850, AAT18_25210.
  Acetate <=> Acetyl-CoA. ATP + Acetate + CoA <=> AMP + Diphosphate + Acetyl-CoA (R00235, EC 6.2.1.1). Catalysed by acetyl-CoA synthetase: AAT18_03245, AAT18_11570, AAT18_14800.
  10-Formyltetrahydrofolate <=> 5,10-Methenyltetrahydrofolate. 5,10-Methenyltetrahydrofolate + H2O <=> 10-Formyltetrahydrofolate + H+ (R01655, EC 3.5.4.9). Catalysed by methylenetetrahydrofolate dehydrogenase (NADP+) / methenyltetrahydrofolate cyclohydrolase: AAT18_17725.
  5,10-Methenyltetrahydrofolate <=> 5,10-Methylenetetrahydrofolate. 5,10-Methylenetetrahydrofolate + NADP+ <=> 5,10-Methenyltetrahydrofolate + NADPH (R01220, EC 1.5.1.5). Catalysed by methylenetetrahydrofolate dehydrogenase (NADP+) / methenyltetrahydrofolate cyclohydrolase: AAT18_17725.
  5,10-Methylenetetrahydrofolate <=> 5-Methyltetrahydrofolate. 5-Methyltetrahydrofolate + NAD+ <=> 5,10-Methylenetetrahydrofolate + NADH + H+ (R07168, EC 1.5.1.54). Catalysed by methylenetetrahydrofolate reductase (NADH): AAT18_15435.
  Maleamate <=> Maleic acid. Maleic acid + Ammonia <=> Maleamate + H2O (R03540, EC 3.5.1.107). Catalysed by maleamate amidohydrolase: AAT18_09665.
  (2R)-3-Sulfolactate <=> 3-Sulfopyruvate. (2R)-3-Sulfolactate + NAD+ <=> 3-Sulfopyruvate + NADH + H+ (R07136, EC 1.1.1.37). Catalysed by malate dehydrogenase: AAT18_12345.
  3-Oxopropanoate <=> Acetyl-CoA. 3-Oxopropanoate + CoA + NAD+ <=> Acetyl-CoA + CO2 + NADH + H+ (R00705, EC 1.2.1.18, 1.2.1.27). Catalysed by malonate-semialdehyde dehydrogenase (acetylating) / methylmalonate-semialdehyde dehydrogenase: AAT18_10030.
  3-Oxopropanoate <=> Acetyl-CoA. 3-Oxopropanoate + CoA + NADP+ <=> Acetyl-CoA + CO2 + NADPH + H+ (R00706, EC 1.2.1.18). Catalysed by malonate-semialdehyde dehydrogenase (acetylating) / methylmalonate-semialdehyde dehydrogenase: AAT18_10030.
  D-Fructose 6-phosphate <=> D-Fructose 1,6-bisphosphate. ATP + D-Fructose 6-phosphate <=> ADP + D-Fructose 1,6-bisphosphate (R00756, EC 2.7.1.11). Catalysed by 6-phosphofructokinase 2: AAT18_13130; ATP-dependent phosphofructokinase / diphosphate-dependent phosphofructokinase: AAT18_16405.
  Nitrite <=> Ammonia. Ammonia + 3 NADP+ + 2 H2O <=> Nitrite + 3 NADPH + 3 H+ (R00789, EC 1.7.1.4). Catalysed by nitrite reductase [NAD(P)H] small subunit: AAT18_13700; nitrite reductase [NAD(P)H] large subunit: AAT18_13705.
  Anthranilate <=> Catechol. Anthranilate + Oxygen + NADH + H+ <=> Catechol + Ammonia + CO2 + NAD+ (R00823, EC 1.14.12.1). Catalysed by anthranilate 1,2-dioxygenase reductase component: AAT18_09240.
  Anthranilate <=> Catechol. Anthranilate + Oxygen + NADPH + H+ <=> Catechol + Ammonia + CO2 + NADP+ (R00825, EC 1.14.12.1). Catalysed by anthranilate 1,2-dioxygenase reductase component: AAT18_09240.
  Acetaldehyde <=> Acetate. Acetaldehyde + NAD+ + H2O <=> Acetate + NADH + H+ (R00710, EC 1.2.1.3). Catalysed by aldehyde dehydrogenase (NAD+): AAT18_05430, AAT18_05545, AAT18_09760, AAT18_14440, AAT18_22540, AAT18_24600, AAT18_24785.
  Acetaldehyde <=> Acetate. Acetaldehyde + NADP+ + H2O <=> Acetate + NADPH + H+ (R00711, EC 1.2.1.-). Catalysed by aldehyde dehydrogenase: AAT18_18430.
  Glycolate <=> Glyoxylate. Glycolate + Oxygen <=> Glyoxylate + Hydrogen peroxide (R00475, EC 1.1.3.15). Catalysed by glycolate dehydrogenase FAD-linked subunit: AAT18_17455.
  Glycolate <=> Glyoxylate. Glycolate + Acceptor <=> Glyoxylate + Reduced acceptor (R00476, EC 1.1.99.14). Catalysed by glycolate dehydrogenase FAD-linked subunit: AAT18_17455.
  Succinate + 2-Hydroxy-2,4-pentadienoate <=> 2-Hydroxy-6-oxonona-2,4-diene-1,9-dioate. 2-Hydroxy-2,4-pentadienoate + Succinate <=> 2-Hydroxy-6-oxonona-2,4-diene-1,9-dioate + H2O (R02603, EC 3.7.1.14). Catalysed by 2-hydroxy-6-oxonona-2,4-dienedioate hydrolase: AAT18_09065.
  Fumarate + Acetoacetate <=> 4-Fumarylacetoacetate. Acetoacetate + Fumarate <=> 4-Fumarylacetoacetate + H2O (R01364, EC 3.7.1.2). Catalysed by fumarylacetoacetase: AAT18_23605.
  (S)-Malate <=> Glyoxylate. (S)-Malate + CoA <=> Acetyl-CoA + H2O + Glyoxylate (R00472, EC 2.3.3.9). Catalysed by malate synthase: AAT18_14105.
  Pyruvate <=> Phosphoenolpyruvate. ATP + Pyruvate <=> ADP + Phosphoenolpyruvate (R00200, EC 2.7.1.40). Catalysed by pyruvate kinase: AAT18_14410, AAT18_14830.
  Phosphoenolpyruvate <=> Enolpyruvoyl-2-diphospho-5'-guanosine. Phosphoenolpyruvate + GTP <=> Enolpyruvoyl-2-diphospho-5'-guanosine + Diphosphate (R12646, EC 2.7.7.105). Catalysed by 2-phospho-L-lactate/phosphoenolpyruvate guanylyltransferase: AAT18_16270.
  Enolpyruvoyl-2-diphospho-5'-guanosine + 7,8-Didemethyl-8-hydroxy-5-deazariboflavin <=> Dehydro coenzyme F420-0. Enolpyruvoyl-2-diphospho-5'-guanosine + 7,8-Didemethyl-8-hydroxy-5-deazariboflavin <=> GMP + Dehydro coenzyme F420-0 (R12648, EC 2.7.8.28). Catalysed by LPPG:FO 2-phospho-L-lactate transferase: AAT18_17230.
  Dehydro coenzyme F420-0 <=> Coenzyme F420-0. Coenzyme F420-0 + FMN <=> Dehydro coenzyme F420-0 + Reduced FMN (R12720, EC 1.3.8.17). Catalysed by dehydro coenzyme F420 reductase / coenzyme F420-0:L-glutamate ligase / coenzyme F420-1:gamma-L-glutamate ligase: AAT18_17235.
  Pyruvate <=> Acetyl-CoA. Pyruvate + CoA + NAD+ <=> Acetyl-CoA + CO2 + NADH + H+ (R00209, EC 1.2.1.104). Catalysed by pyruvate dehydrogenase E1 component subunit alpha: AAT18_14795; pyruvate dehydrogenase E1 component subunit beta: AAT18_14790; pyruvate dehydrogenase E1 component: AAT18_15845; dihydrolipoyl dehydrogenase: AAT18_19860, AAT18_22195; pyruvate dehydrogenase E2 component (dihydrolipoyllysine-residue acetyltransferase): AAT18_14785, AAT18_15630, AAT18_22200.
  Succinate semialdehyde <=> Succinate. Succinate semialdehyde + NAD+ + H2O <=> Succinate + NADH + H+ (R00713, EC 1.2.1.16). Catalysed by succinate-semialdehyde dehydrogenase / glutarate-semialdehyde dehydrogenase: AAT18_00690, AAT18_06760, AAT18_21810.
  Succinate semialdehyde <=> Succinate. Succinate semialdehyde + NADP+ + H2O <=> Succinate + NADPH + H+ (R00714, EC 1.2.1.16, 1.2.1.79). Catalysed by succinate-semialdehyde dehydrogenase / glutarate-semialdehyde dehydrogenase: AAT18_00690, AAT18_06760, AAT18_21810.
  (S)-3-Hydroxybutanoyl-CoA <=> Acetoacetyl-CoA. (S)-3-Hydroxybutanoyl-CoA + NADP+ <=> Acetoacetyl-CoA + NADPH + H+ (R01976, EC 1.1.1.157). Catalysed by 3-hydroxybutyryl-CoA dehydrogenase: AAT18_06465, AAT18_19760, AAT18_23320, AAT18_23775.
  4-Methylcatechol <=> 3-Methyl-cis,cis-hexadienedioate. 4-Methylcatechol + Oxygen <=> 3-Methyl-cis,cis-hexadienedioate (R05299, EC 1.13.11.1). Catalysed by catechol 1,2-dioxygenase: AAT18_20185, AAT18_24390.
  3-Methyl-cis,cis-hexadienedioate <=> 3-Methylmuconolactone (R09229, EC 5.5.1.1). Catalysed by muconate cycloisomerase: AAT18_24385.
  Oxaloacetate <=> Phosphoenolpyruvate. GTP + Oxaloacetate <=> GDP + Phosphoenolpyruvate + CO2 (R00431, EC 4.1.1.32). Catalysed by phosphoenolpyruvate carboxykinase (GTP): AAT18_22570.
  Oxaloacetate <=> Phosphoenolpyruvate. ITP + Oxaloacetate <=> IDP + Phosphoenolpyruvate + CO2 (R00726, EC 4.1.1.32). Catalysed by phosphoenolpyruvate carboxykinase (GTP): AAT18_22570.
  Adipyl-CoA <=> 5-Carboxy-2-pentenoyl-CoA. Adipyl-CoA + FAD <=> 5-Carboxy-2-pentenoyl-CoA + FADH2 (R06943, EC 1.3.99.-). Catalysed by acyl-CoA dehydrogenase: AAT18_02220, AAT18_25195.
  L-Glutamate <=> L-Glutamine. 2 L-Glutamate + NADP+ <=> L-Glutamine + 2-Oxoglutarate + NADPH + H+ (R00114, EC 1.4.1.13). Catalysed by glutamate synthase (NADPH) large chain: AAT18_00260; glutamate synthase (NADPH) small chain: gltD.
  L-Glutamate <=> 2-Oxoglutarate. L-Glutamate + NAD+ + H2O <=> 2-Oxoglutarate + Ammonia + NADH + H+ (R00243, EC 1.4.1.2). Catalysed by glutamate dehydrogenase: AAT18_10825, AAT18_21790, AAT18_26300.
  2-Oxoglutarate <=> Succinyl-CoA. 2-Oxoglutarate + CoA + NAD+ <=> Succinyl-CoA + CO2 + NADH + H+ (R08549, EC 1.2.1.105). Catalysed by dihydrolipoyl dehydrogenase: AAT18_19860, AAT18_22195; multifunctional 2-oxoglutarate metabolism enzyme: kgd (AAT18_08595).
  L-Glutamate <=> 4-Aminobutanoate. L-Glutamate <=> 4-Aminobutanoate + CO2 (R00261, EC 4.1.1.15). Catalysed by glutamate decarboxylase: AAT18_26525.
  4-Aminobutanoate <=> Succinate semialdehyde. 4-Aminobutanoate + 2-Oxoglutarate <=> Succinate semialdehyde + L-Glutamate (R01648, EC 2.6.1.19). Catalysed by 4-aminobutyrate aminotransferase / (S)-3-amino-2-methylpropionate transaminase / 5-aminovalerate transaminase: AAT18_21805, AAT18_26295.
  L-Glutamate <=> L-Glutamyl-tRNA(Glu). tRNA(Glu) + L-Glutamate + ATP <=> L-Glutamyl-tRNA(Glu) + Diphosphate + AMP (R05578, EC 6.1.1.17). Catalysed by glutamyl-tRNA synthetase: AAT18_01920, AAT18_16325.
  L-Glutamyl-tRNA(Glu) <=> (S)-4-Amino-5-oxopentanoate. L-Glutamyl-tRNA(Glu) + NADPH + H+ <=> (S)-4-Amino-5-oxopentanoate + tRNA(Glu) + NADP+ (R04109, EC 1.2.1.70). Catalysed by glutamyl-tRNA reductase: AAT18_19300.
  (S)-4-Amino-5-oxopentanoate <=> 5-Aminolevulinate. 5-Aminolevulinate <=> (S)-4-Amino-5-oxopentanoate (R02272, EC 5.4.3.8). Catalysed by glutamate-1-semialdehyde 2,1-aminomutase: AAT18_19225.
  5-Aminolevulinate <=> Porphobilinogen. 2 5-Aminolevulinate <=> Porphobilinogen + 2 H2O (R00036, EC 4.2.1.24). Catalysed by porphobilinogen synthase: AAT18_19285.
  Porphobilinogen <=> Hydroxymethylbilane. 4 Porphobilinogen + H2O <=> Hydroxymethylbilane + 4 Ammonia (R00084, EC 2.5.1.61). Catalysed by hydroxymethylbilane synthase: AAT18_19295.
  Hydroxymethylbilane <=> Uroporphyrinogen III. Hydroxymethylbilane <=> Uroporphyrinogen III + H2O (R03165, EC 4.2.1.75). Catalysed by uroporphyrinogen-III synthase: AAT18_16980; uroporphyrinogen III methyltransferase / synthase: AAT18_19290.
  Uroporphyrinogen III <=> Precorrin 2. 2 S-Adenosyl-L-methionine + Uroporphyrinogen III <=> 2 S-Adenosyl-L-homocysteine + Precorrin 2 (R03194, EC 2.1.1.107). Catalysed by uroporphyrin-III C-methyltransferase / precorrin-2 dehydrogenase / sirohydrochlorin ferrochelatase: AAT18_11605; uroporphyrinogen III methyltransferase / synthase: AAT18_19290.
  Precorrin 2 <=> Sirohydrochlorin. Precorrin 2 + NAD+ <=> Sirohydrochlorin + NADH + H+ (R03947, EC 1.3.1.76). Catalysed by uroporphyrin-III C-methyltransferase / precorrin-2 dehydrogenase / sirohydrochlorin ferrochelatase: AAT18_11605.
  3-Phospho-D-glycerate <=> 3-Phosphonooxypyruvate. 3-Phospho-D-glycerate + NAD+ <=> 3-Phosphonooxypyruvate + NADH + H+ (R01513, EC 1.1.1.95). Catalysed by D-3-phosphoglycerate dehydrogenase / 2-oxoglutarate reductase: AAT18_16345.
  D-Fructose 6-phosphate <=> D-Erythrose 4-phosphate. D-Fructose 6-phosphate + Orthophosphate <=> Acetyl phosphate + D-Erythrose 4-phosphate + H2O (R00761, EC 4.1.2.22). Catalysed by xylulose-5-phosphate/fructose-6-phosphate phosphoketolase: AAT18_10120.
  D-Fructose 6-phosphate <=> D-Fructose 1,6-bisphosphate. Diphosphate + D-Fructose 6-phosphate <=> Orthophosphate + D-Fructose 1,6-bisphosphate (R00764, EC 2.7.1.90). Catalysed by ATP-dependent phosphofructokinase / diphosphate-dependent phosphofructokinase: AAT18_16405.
  D-Ribose 5-phosphate <=> 5-Phospho-alpha-D-ribose 1-diphosphate. ATP + D-Ribose 5-phosphate <=> AMP + 5-Phospho-alpha-D-ribose 1-diphosphate (R01049, EC 2.7.6.1). Catalysed by ribose-phosphate pyrophosphokinase: AAT18_07340.
  L-Serine <=> O-Acetyl-L-serine. L-Serine + Acetyl-CoA <=> O-Acetyl-L-serine + CoA (R00586, EC 2.3.1.30). Catalysed by serine O-acetyltransferase: AAT18_07485, AAT18_22545.
  Hydrogen sulfide + O-Acetyl-L-serine <=> Acetate + L-Cysteine. O-Acetyl-L-serine + Hydrogen sulfide <=> L-Cysteine + Acetate (R00897, EC 2.5.1.47). Catalysed by cysteine synthase: AAT18_22550.
  L-Serine <=> 5,10-Methylenetetrahydromethanopterin. L-Serine + 5,6,7,8-Tetrahydromethanopterin <=> 5,10-Methylenetetrahydromethanopterin + Glycine + H2O (R09099, EC 2.1.2.1). Catalysed by glycine hydroxymethyltransferase: AAT18_07750.
  2-Phospho-D-glycerate <=> 3-Phospho-D-glycerate (R01518, EC 5.4.2.11). Catalysed by 2,3-bisphosphoglycerate-dependent phosphoglycerate mutase: gpmA (AAT18_19385).
  alpha-D-Glucose 6-phosphate <=> beta-D-Fructose 6-phosphate (R02740, EC 5.3.1.9). Catalysed by glucose-6-phosphate isomerase: AAT18_06755, AAT18_24570.
  Toluate <=> cis-1,2-Dihydroxy-4-methylcyclohexa-3,5-diene-1-carboxylate. Toluate + Oxygen + NADPH + H+ <=> cis-1,2-Dihydroxy-4-methylcyclohexa-3,5-diene-1-carboxylate + NADP+ (R05291, EC 1.14.12.-). Catalysed by benzoate/toluate 1,2-dioxygenase subunit alpha: AAT18_24435; benzoate/toluate 1,2-dioxygenase subunit beta: AAT18_24440; benzoate/toluate 1,2-dioxygenase reductase component: AAT18_24445.
  cis-1,2-Dihydroxy-4-methylcyclohexa-3,5-diene-1-carboxylate <=> 4-Methylcatechol. cis-1,2-Dihydroxy-4-methylcyclohexa-3,5-diene-1-carboxylate + NADP+ <=> 4-Methylcatechol + CO2 + NADPH + H+ (R05293, EC 1.3.1.67). Catalysed by dihydroxycyclohexadiene carboxylate dehydrogenase: benD.
  Homogentisate <=> 4-Maleylacetoacetate. Homogentisate + Oxygen <=> 4-Maleylacetoacetate (R02519, EC 1.13.11.5). Catalysed by homogentisate 1,2-dioxygenase: AAT18_23615.
  Benzene-1,2,4-triol <=> 2-Maleylacetate. Benzene-1,2,4-triol + Oxygen <=> 2-Maleylacetate (R03891, EC 1.13.11.37). Catalysed by hydroxyquinol 1,2-dioxygenase: AAT18_09305, AAT18_21120.
  Benzene-1,2,4-triol <=> 3-Hydroxy-cis,cis-muconate. Benzene-1,2,4-triol + Oxygen <=> 3-Hydroxy-cis,cis-muconate (R04061, EC 1.13.11.37). Catalysed by hydroxyquinol 1,2-dioxygenase: AAT18_09305, AAT18_21120.
  Maleylpyruvate <=> 3-Fumarylpyruvate (R03868, EC 5.2.1.4). Catalysed by maleylpyruvate isomerase: AAT18_09025.
  3-Fumarylpyruvate <=> Fumarate + Pyruvate. 3-Fumarylpyruvate + H2O <=> Fumarate + Pyruvate (R01085, EC 3.7.1.5). Catalysed by acylpyruvate hydrolase: AAT18_09020.
  3,4-Dihydroxybenzoate <=> 3-Carboxy-cis,cis-muconate. 3,4-Dihydroxybenzoate + Oxygen <=> 3-Carboxy-cis,cis-muconate (R01631, EC 1.13.11.3). Catalysed by protocatechuate 3,4-dioxygenase, alpha subunit: AAT18_11320, AAT18_24230; protocatechuate 3,4-dioxygenase, beta subunit: AAT18_24225.
  4-Nitrophenol <=> 4-Nitrocatechol. 4-Nitrophenol + Oxygen + NADH + H+ <=> 4-Nitrocatechol + NAD+ + H2O (R03023, EC 1.14.13.29). Catalysed by 4-nitrophenol 2-monooxygenase: AAT18_08140.
  4-Hydroxybenzoate <=> 3,4-Dihydroxybenzoate. 4-Hydroxybenzoate + Oxygen + NADPH + H+ <=> 3,4-Dihydroxybenzoate + NADP+ + H2O (R01298, EC 1.14.13.2). Catalysed by p-hydroxybenzoate 3-monooxygenase: AAT18_25280.
  3-Hydroxybenzoate <=> 2,5-Dihydroxybenzoate. 3-Hydroxybenzoate + Oxygen + NADH + H+ <=> 2,5-Dihydroxybenzoate + NAD+ + H2O (R02589, EC 1.14.13.24). Catalysed by 3-hydroxybenzoate 6-monooxygenase: AAT18_09000.
  Benzoate <=> (1R,6S)-1,6-Dihydroxycyclohexa-2,4-diene-1-carboxylate. Benzoate + NADPH + H+ + Oxygen <=> (1R,6S)-1,6-Dihydroxycyclohexa-2,4-diene-1-carboxylate + NADP+ (R05622, EC 1.14.12.10). Catalysed by benzoate/toluate 1,2-dioxygenase subunit alpha: AAT18_24435; benzoate/toluate 1,2-dioxygenase subunit beta: AAT18_24440; benzoate/toluate 1,2-dioxygenase reductase component: AAT18_24445.
  2,3-Dihydroxytoluene <=> 2-Hydroxy-6-keto-2,4-heptadienoate. 2,3-Dihydroxytoluene + Oxygen <=> 2-Hydroxy-6-keto-2,4-heptadienoate (R04089, EC 1.13.11.2). Catalysed by catechol 2,3-dioxygenase: AAT18_00625.
  (2R,3S)-2,3-Dimethylmalate <=> Pyruvate. (2R,3S)-2,3-Dimethylmalate <=> Propanoate + Pyruvate (R01355, EC 4.1.3.32). Catalysed by 2,3-dimethylmalate lyase: AAT18_21745.
  Methylamine <=> Formaldehyde. Methylamine + H2O + 2 Amicyanin <=> Formaldehyde + Ammonia + 2 Reduced amicyanin + 2 H+ (R00606, EC 1.4.9.1). Catalysed by methylamine dehydrogenase light chain: AAT18_05020.
  Formaldehyde <=> Formate. 2 Formaldehyde + H2O <=> Formate + Methanol (R00614, EC 1.2.98.1). Catalysed by formaldehyde dismutase / methanol dehydrogenase: AAT18_18670.
  S-(Hydroxymethyl)glutathione <=> S-Formylglutathione. S-(Hydroxymethyl)glutathione + NAD+ <=> S-Formylglutathione + NADH + H+ (R06983, EC 1.1.1.284). Catalysed by S-(hydroxymethyl)glutathione dehydrogenase / alcohol dehydrogenase: AAT18_13615, AAT18_15885.
  Methylamine <=> N-Methyl-L-glutamate. Methylamine + L-Glutamate <=> Ammonia + N-Methyl-L-glutamate (R01586, EC 2.1.1.21). Catalysed by methylamine---glutamate N-methyltransferase subunit A: AAT18_11015; methylamine---glutamate N-methyltransferase subunit B: AAT18_11010; methylamine---glutamate N-methyltransferase subunit C: AAT18_11005.
  3-Hydroxybenzaldehyde <=> 3-Hydroxybenzoate. 3-Hydroxybenzaldehyde + NAD+ + H2O <=> 3-Hydroxybenzoate + NADH + H+ (R07667, EC 1.2.1.28). Catalysed by benzaldehyde dehydrogenase (NAD): AAT18_08940.
  4-Hydroxybenzaldehyde <=> 4-Hydroxybenzoate. 4-Hydroxybenzaldehyde + NAD+ + H2O <=> 4-Hydroxybenzoate + NADH + H+ (R01293, EC 1.2.1.28). Catalysed by benzaldehyde dehydrogenase (NAD): AAT18_08940.
  D-Gluconic acid <=> 6-Phospho-D-gluconate. ATP + D-Gluconic acid <=> ADP + 6-Phospho-D-gluconate (R01737, EC 2.7.1.12). Catalysed by gluconokinase: AAT18_16705.
  2-Dehydro-3-deoxy-D-gluconate <=> (4S)-4,6-Dihydroxy-2,5-dioxohexanoate. 2-Dehydro-3-deoxy-D-gluconate + NAD+ <=> (4S)-4,6-Dihydroxy-2,5-dioxohexanoate + NADH + H+ (R01542, EC 1.1.1.127). Catalysed by 2-dehydro-3-deoxy-D-gluconate 5-dehydrogenase: AAT18_02745.
  L-Aspartate 4-semialdehyde <=> (2S,4S)-4-Hydroxy-2,3,4,5-tetrahydrodipicolinate. L-Aspartate 4-semialdehyde + Pyruvate <=> (2S,4S)-4-Hydroxy-2,3,4,5-tetrahydrodipicolinate + H2O (R10147, EC 4.3.3.7). Catalysed by 4-hydroxy-tetrahydrodipicolinate synthase: AAT18_11795, AAT18_20125, AAT18_20730.
  Ectoine <=> 5-Hydroxyectoine. Ectoine + 2-Oxoglutarate + Oxygen <=> 5-Hydroxyectoine + Succinate + CO2 (R08050, EC 1.14.11.55). Catalysed by ectoine hydroxylase: AAT18_05970.
  Pimeloyl-CoA <=> 6-Carboxyhex-2-enoyl-CoA. Pimeloyl-CoA + NAD+ <=> 6-Carboxyhex-2-enoyl-CoA + NADH + H+ (R05311, EC 1.3.1.62). Catalysed by pimeloyl-CoA dehydrogenase large subunit: AAT18_26140; pimeloyl-CoA dehydrogenase small subunit: AAT18_26135.
  3-Hydroxypimeloyl-CoA <=> 3-Oxopimeloyl-CoA. 3-Hydroxypimeloyl-CoA + NAD+ <=> 3-Oxopimeloyl-CoA + NADH + H+ (R05305, EC 1.1.1.35). Catalysed by 3-hydroxyacyl-CoA dehydrogenase / enoyl-CoA hydratase / 3-hydroxybutyryl-CoA epimerase: AAT18_02445, AAT18_05480.
  3-Oxopimeloyl-CoA <=> Glutaryl-CoA. 3-Oxopimeloyl-CoA + CoA <=> Glutaryl-CoA + Acetyl-CoA (R05586, EC 2.3.1.16). Catalysed by acetyl-CoA acyltransferase: AAT18_04045, AAT18_04125, AAT18_21960, AAT18_00970, AAT18_02090, AAT18_02200, AAT18_09990, AAT18_12305, AAT18_24850, AAT18_25210.
  Xanthine <=> Urate. Xanthine + NAD+ + H2O <=> Urate + NADH + H+ (R02103, EC 1.17.1.4). Catalysed by xanthine dehydrogenase YagR molybdenum-binding subunit: AAT18_16610; xanthine dehydrogenase YagS FAD-binding subunit: AAT18_16615; xanthine dehydrogenase YagT iron-sulfur-binding subunit: AAT18_16620.
  Urate <=> 5-Hydroxyisourate. Urate + Oxygen + H2O <=> 5-Hydroxyisourate + Hydrogen peroxide (R02106, EC 1.7.3.3). Catalysed by urate oxidase: AAT18_25545.
  5-Hydroxyisourate <=> 5-Hydroxy-2-oxo-4-ureido-2,5-dihydro-1H-imidazole-5-carboxylate. 5-Hydroxyisourate + H2O <=> 5-Hydroxy-2-oxo-4-ureido-2,5-dihydro-1H-imidazole-5-carboxylate (R06601, EC 3.5.2.17). Catalysed by 5-hydroxyisourate hydrolase: AAT18_25550.
  5-Hydroxy-2-oxo-4-ureido-2,5-dihydro-1H-imidazole-5-carboxylate <=> (S)-Allantoin. 5-Hydroxy-2-oxo-4-ureido-2,5-dihydro-1H-imidazole-5-carboxylate <=> (S)-Allantoin + CO2 (R06604, EC 4.1.1.97). Catalysed by 2-oxo-4-hydroxy-4-carboxy-5-ureidoimidazoline decarboxylase: AAT18_03395, AAT18_25555.
  (S)-Allantoin <=> Allantoate. (S)-Allantoin + H2O <=> Allantoate (R02425, EC 3.5.2.5). Catalysed by allantoinase: AAT18_25455.
  Allantoate <=> (S)-Ureidoglycolate + Urea. Allantoate + H2O <=> (S)-Ureidoglycolate + Urea (R02422, EC 3.5.3.4). Catalysed by allantoicase: AAT18_25460.
  Ammonia <=> L-Glutamine. ATP + L-Glutamate + Ammonia <=> ADP + Orthophosphate + L-Glutamine (R00253, EC 6.3.1.2). Catalysed by glutamine synthetase: AAT18_11020, AAT18_13640, AAT18_15660, AAT18_15710, AAT18_21855.
  (S)-Allantoin <=> (R)(-)-Allantoin (R03925, EC 5.1.99.3). Catalysed by allantoin racemase: AAT18_05860.
  1,3,7-Trimethyluric acid <=> 3,6,8-Trimethylallantoin. 1,3,7-Trimethyluric acid + Oxygen + 2 H2O <=> 3,6,8-Trimethylallantoin + CO2 + Hydrogen peroxide (R07981, EC 1.7.3.3). Catalysed by urate oxidase: AAT18_25545.
  Acrylic acid <=> Acrylamide. Acrylic acid + Ammonia <=> Acrylamide + H2O (R05551, EC 3.5.1.4). Catalysed by amidase: AAT18_02315, AAT18_02715, AAT18_07630, AAT18_16035, AAT18_16505.
  3'-Phosphoadenylyl sulfate <=> Adenylyl sulfate. 3'-Phosphoadenylyl sulfate + H2O <=> Adenylyl sulfate + Orthophosphate (R00508, EC 3.1.3.7). Catalysed by 3'(2'), 5'-bisphosphate nucleotidase: AAT18_10095; bifunctional oligoribonuclease and PAP phosphatase NrnA: AAT18_11670.
  O-Succinyl-L-homoserine + Hydrogen sulfide <=> L-Homocysteine + Succinate (R01288, EC 2.5.1.48, 2.5.1.-). Catalysed by cystathionine gamma-synthase: AAT18_07690; O-succinylhomoserine sulfhydrylase: AAT18_20300.
  Hydrogen sulfide <=> Polysulfide. n Hydrogen sulfide + n Quinone <=> Polysulfide + n Hydroquinone (R10152, EC 1.8.5.4). Catalysed by sulfide:quinone oxidoreductase: AAT18_22375.
  3-Oxoadipate <=> 2-Maleylacetate. 3-Oxoadipate + NAD+ <=> 2-Maleylacetate + NADH + H+ (R02988, EC 1.3.1.32). Catalysed by maleylacetate reductase: AAT18_07130, AAT18_09310.
  3-Oxoadipate <=> 2-Maleylacetate. 3-Oxoadipate + NADP+ <=> 2-Maleylacetate + NADPH + H+ (R02989, EC 1.3.1.32). Catalysed by maleylacetate reductase: AAT18_07130, AAT18_09310.
  Methanethiol <=> Hydrogen sulfide. Methanethiol + Oxygen + H2O <=> Hydrogen sulfide + Formaldehyde + Hydrogen peroxide (R01851, EC 1.8.3.4). Catalysed by methanethiol oxidase: AAT18_10510.
  Methanethiol <=> Dimethyl sulfide. S-Adenosyl-L-methionine + Methanethiol <=> S-Adenosyl-L-homocysteine + Dimethyl sulfide (R11546, EC 2.1.1.334). Catalysed by methanethiol S-methyltransferase: AAT18_06540.
  Thiosulfate <=> Sulfite. Thiosulfate + Cyanide ion <=> Sulfite + Thiocyanate (R01931, EC 2.8.1.1). Catalysed by thiosulfate/3-mercaptopyruvate sulfurtransferase: AAT18_05265, AAT18_10005, AAT18_17365.
  D-Glucose 1-phosphate <=> UDP-glucose. UTP + D-Glucose 1-phosphate <=> Diphosphate + UDP-glucose (R00289, EC 2.7.7.9). Catalysed by UTP--glucose-1-phosphate uridylyltransferase: AAT18_06985, AAT18_20995.
  UDP-glucose <=> UDP-glucuronate. UDP-glucose + H2O + 2 NAD+ <=> UDP-glucuronate + 2 NADH + 2 H+ (R00286, EC 1.1.1.22). Catalysed by UDPglucose 6-dehydrogenase: AAT18_20985, AAT18_21000.
  O-Phospho-L-serine <=> L-Serine. O-Phospho-L-serine + H2O <=> L-Serine + Orthophosphate (R00582, EC 3.1.3.3). Catalysed by phosphoserine phosphatase: AAT18_16565.
  Ethanol <=> Acetaldehyde. Ethanol + NADP+ <=> Acetaldehyde + NADPH + H+ (R00746, EC 1.1.1.2). Catalysed by alcohol dehydrogenase (NADP+): AAT18_19750.
  Ethanol <=> Acetaldehyde. Ethanol + NAD+ <=> Acetaldehyde + NADH + H+ (R00754, EC 1.1.1.1). Catalysed by S-(hydroxymethyl)glutathione dehydrogenase / alcohol dehydrogenase: AAT18_13615, AAT18_15885; acetaldehyde dehydrogenase / alcohol dehydrogenase: AAT18_14195; alcohol dehydrogenase, propanol-preferring: AAT18_05805, AAT18_17675.
  D-Fructose 1-phosphate <=> Glycerone phosphate. D-Fructose 1-phosphate <=> Glycerone phosphate + D-Glyceraldehyde (R02568, EC 4.1.2.13). Catalysed by fructose-bisphosphate aldolase, class II: AAT18_20520.
  alpha-D-Glucose <=> beta-D-Glucose (R01602, EC 5.1.3.3). Catalysed by aldose 1-epimerase: AAT18_06215.
  beta-D-Glucose <=> D-Glucono-1,5-lactone. beta-D-Glucose + NAD+ <=> D-Glucono-1,5-lactone + NADH + H+ (R01520, EC 1.1.1.47). Catalysed by glucose 1-dehydrogenase: AAT18_23670.
  beta-D-Glucose <=> D-Glucono-1,5-lactone. beta-D-Glucose + NADP+ <=> D-Glucono-1,5-lactone + NADPH + H+ (R01521, EC 1.1.1.47). Catalysed by glucose 1-dehydrogenase: AAT18_23670.
  beta-D-Glucose <=> beta-D-Glucose 6-phosphate. ATP + beta-D-Glucose <=> ADP + beta-D-Glucose 6-phosphate (R01600, EC 2.7.1.2). Catalysed by glucokinase: AAT18_15485, AAT18_22520, AAT18_25445.
  beta-D-Glucose <=> beta-D-Glucose 6-phosphate. Polyphosphate + beta-D-Glucose <=> Polyphosphate + beta-D-Glucose 6-phosphate (R02187, EC 2.7.1.63). Catalysed by polyphosphate glucokinase: AAT18_12200.
  alpha-D-Glucose <=> alpha-D-Glucose 6-phosphate. ATP + alpha-D-Glucose <=> ADP + alpha-D-Glucose 6-phosphate (R01786, EC 2.7.1.2). Catalysed by glucokinase: AAT18_15485, AAT18_22520, AAT18_25445.
  alpha-D-Glucose <=> alpha-D-Glucose 6-phosphate. Polyphosphate + alpha-D-Glucose <=> Polyphosphate + alpha-D-Glucose 6-phosphate (R02189, EC 2.7.1.63). Catalysed by polyphosphate glucokinase: AAT18_12200.
  D-Glucose 1-phosphate <=> alpha-D-Glucose 6-phosphate (R00959, EC 5.4.2.2). Catalysed by phosphoglucomutase: AAT18_16780.
  Butanal <=> Butanoyl-CoA. Butanal + CoA + NAD+ <=> Butanoyl-CoA + NADH + H+ (R01172, EC 1.2.1.10). Catalysed by acetaldehyde dehydrogenase / alcohol dehydrogenase: AAT18_14195; acetaldehyde dehydrogenase: AAT18_03895, AAT18_08170, AAT18_09390, AAT18_22075.
  myo-Inositol <=> 2,4,6/3,5-Pentahydroxycyclohexanone. myo-Inositol + NAD+ <=> 2,4,6/3,5-Pentahydroxycyclohexanone + NADH + H+ (R01183, EC 1.1.1.18). Catalysed by myo-inositol 2-dehydrogenase / D-chiro-inositol 1-dehydrogenase: AAT18_04360.
  2,4,6/3,5-Pentahydroxycyclohexanone <=> 3D-3,5/4-Trihydroxycyclohexane-1,2-dione. 2,4,6/3,5-Pentahydroxycyclohexanone <=> 3D-3,5/4-Trihydroxycyclohexane-1,2-dione + H2O (R02782, EC 4.2.1.44). Catalysed by inosose dehydratase: AAT18_04365.
  3D-3,5/4-Trihydroxycyclohexane-1,2-dione <=> 5-Deoxy-D-glucuronate. 3D-3,5/4-Trihydroxycyclohexane-1,2-dione + H2O <=> 5-Deoxy-D-glucuronate (R08603, EC 3.7.1.22). Catalysed by 3D-(3,5/4)-trihydroxycyclohexane-1,2-dione acylhydrolase (decyclizing): AAT18_04370.
  5-Deoxy-D-glucuronate <=> 2-Deoxy-5-keto-D-gluconic acid (R08503, EC 5.3.1.30). Catalysed by 5-deoxy-glucuronate isomerase: AAT18_04375.
  2-Deoxy-5-keto-D-gluconic acid <=> 2-Deoxy-5-keto-D-gluconic acid 6-phosphate. 2-Deoxy-5-keto-D-gluconic acid + ATP <=> 2-Deoxy-5-keto-D-gluconic acid 6-phosphate + ADP (R05661, EC 2.7.1.92). Catalysed by 5-dehydro-2-deoxygluconokinase: AAT18_04385.
  4-Methoxybenzoate <=> 4-Hydroxybenzoate. 4-Methoxybenzoate + Reduced acceptor + Oxygen <=> 4-Hydroxybenzoate + Formaldehyde + Acceptor + H2O (R01306, EC 1.14.99.15). Catalysed by 4-methoxybenzoate monooxygenase (O-demethylating): AAT18_16735.
  Benzoyl phosphate <=> Benzoate. Benzoyl phosphate + H2O <=> Benzoate + Orthophosphate (R01421, EC 3.6.1.7). Catalysed by acylphosphatase: AAT18_11345.
  Cholesterol <=> Cholest-4-en-3-one. Cholesterol + Oxygen <=> Cholest-4-en-3-one + Hydrogen peroxide (R01459, EC 1.1.3.6). Catalysed by cholesterol oxidase: AAT18_02995, AAT18_17905.
  Cholest-4-en-3-one <=> Delta4-Dafachronic acid. Cholest-4-en-3-one + 6 Reduced ferredoxin + 6 H+ + 3 Oxygen <=> Delta4-Dafachronic acid + 6 Oxidized ferredoxin + 4 H2O (R11357, EC 1.14.15.29). Catalysed by cholest-4-en-3-one 26-monooxygenase: AAT18_04130, AAT18_05705.
  Delta4-Dafachronic acid <=> (25S)-3-Oxocholest-4-en-26-oyl-CoA. ATP + Delta4-Dafachronic acid + CoA <=> AMP + Diphosphate + (25S)-3-Oxocholest-4-en-26-oyl-CoA (R10770, EC 6.2.1.42). Catalysed by 3-oxocholest-4-en-26-oate---CoA ligase: AAT18_04190, AAT18_22230.
  (25S)-3-Oxocholest-4-en-26-oyl-CoA <=> 3-Oxocholest-4,24-dien-26-oyl-CoA. (25S)-3-Oxocholest-4-en-26-oyl-CoA + Acceptor <=> 3-Oxocholest-4,24-dien-26-oyl-CoA + Reduced acceptor (R13463, EC 1.3.99.-). Catalysed by 3-oxocholest-4-en-26-oyl-CoA dehydrogenase alpha subunit: AAT18_04225, AAT18_21905, AAT18_24975; 3-oxocholest-4-en-26-oyl-CoA dehydrogenase beta subunit: AAT18_04220, AAT18_21895, AAT18_24970.
  (25R)-3-Oxocholest-4-en-26-oate <=> (25R)-3-Oxocholest-4-en-26-oyl-CoA. (25R)-3-Oxocholest-4-en-26-oate + ATP + CoA <=> (25R)-3-Oxocholest-4-en-26-oyl-CoA + AMP + Diphosphate (R13461, EC 6.2.1.42). Catalysed by 3-oxocholest-4-en-26-oate---CoA ligase: AAT18_04190, AAT18_22230.
  Pyridoxamine <=> Pyridoxal. Pyridoxamine + H2O + Oxygen <=> Pyridoxal + Ammonia + Hydrogen peroxide (R01710, EC 1.4.3.5). Catalysed by pyridoxamine 5'-phosphate oxidase: AAT18_06190.
  Pyridoxine <=> Pyridoxal. Pyridoxine + Oxygen <=> Pyridoxal + Hydrogen peroxide (R01711, EC 1.4.3.5). Catalysed by pyridoxamine 5'-phosphate oxidase: AAT18_06190.
  L-Homoserine <=> O-Phospho-L-homoserine. ATP + L-Homoserine <=> ADP + O-Phospho-L-homoserine (R01771, EC 2.7.1.39). Catalysed by homoserine kinase: AAT18_10155.
  O-Phospho-L-homoserine <=> L-Threonine. O-Phospho-L-homoserine + H2O <=> L-Threonine + Orthophosphate (R01466, EC 4.2.3.1). Catalysed by threonine synthase: AAT18_10150.
  L-Homoserine <=> L-Aspartate 4-semialdehyde. L-Homoserine + NAD+ <=> L-Aspartate 4-semialdehyde + NADH + H+ (R01773, EC 1.1.1.3). Catalysed by homoserine dehydrogenase: AAT18_10145.
  L-Homoserine <=> L-Aspartate 4-semialdehyde. L-Homoserine + NADP+ <=> L-Aspartate 4-semialdehyde + NADPH + H+ (R01775, EC 1.1.1.3). Catalysed by homoserine dehydrogenase: AAT18_10145.
  Androstenedione <=> Androsta-1,4-diene-3,17-dione. Androstenedione + Acceptor <=> Androsta-1,4-diene-3,17-dione + Reduced acceptor (R09884, EC 1.3.99.4). Catalysed by 3-oxosteroid 1-dehydrogenase: AAT18_03885, AAT18_04135, AAT18_20780, AAT18_24755.
